Path2Models BMID000000141123: Ubiquinone and other terpenoid-quinone biosynthesis
Organism: Geobacillus sp. (strain C56-T3)
16 reactions and 16 genes.
The model assigns no subsystems; reactions are grouped by the KEGG pathway of their KEGG reaction, so a group may be only a fragment of its pathway. Arrows are two-way because the pipeline did not curate directions.

1. 4-(2-carboxyphenyl)-4-oxobutanoyl-CoA dehydratase (cyclizing), EC 4.1.3.36
   H2O + 1,4-dihydroxy-2-naphthoyl-CoA(4-) <-> H(+) + 4-(2'-carboxyphenyl)-4-oxobutyryl-CoA  (intracellular)
   Genes: GC56T3_0614 or MetaCyc_GI2V_683_MONOMER

2. O-Succinylbenzoate:CoA ligase (AMP-forming), EC 6.2.1.26
   diphosphate(3-) + AMP + 4-(2'-carboxyphenyl)-4-oxobutyryl-CoA <-> CoA + 2-succinatobenzoate + ATP  (intracellular)
   Genes: GC56T3_0615 or MetaCyc_GI2V_684_MONOMER or MetaCyc_GI2V_2985_MONOMER

3. (1R,6R)-6-hydroxy-2-succinylcyclohexa-2,4-diene-1-carboxylate hydrolyase (2-succinylbenzoate-forming), EC 4.2.1.113
   2-succinatobenzoate + H2O <-> (1R,6R)-2-(3-carboxylatopropanoyl)-6-hydroxycyclohexa-2,4-diene-1-carboxylate  (intracellular)
   Genes: GC56T3_2630 or MetaCyc_GI2V_681_MONOMER

4. 2-succinyl-6-hydroxy-2,4-cyclohexadiene-1-carboxylate synthase, EC 4.2.99.20
   (1R,6R)-2-(3-carboxylatopropanoyl)-6-hydroxycyclohexa-2,4-diene-1-carboxylate + pyruvate <-> 2-succinyl-5-enolpyruvyl-6-hydroxy-3-cyclohexene-1-carboxylate  (intracellular)
   Genes: GC56T3_0613 or MetaCyc_GI2V_681_MONOMER

5. 2-succinyl-5-enolpyruvyl-6-hydroxy-3-cyclohexene-1-carboxylate synthase, EC 2.2.1.9
   H(+) + 2-oxoglutarate + isochorismate(2-) <-> CO(2) + 2-succinyl-5-enolpyruvyl-6-hydroxy-3-cyclohexene-1-carboxylate  (intracellular)
   Genes: GC56T3_0612 or MetaCyc_GI2V_681_MONOMER

6. all-trans-polyprenyl diphosphate:1,4-dihydroxy-2-naphthoate polyprenyltransferase, EC 2.5.1.74
   1,4-dihydroxy-2-naphthoate + all-trans-Octaprenyl diphosphate <-> diphosphate(3-) + CO(2) + 2-Demethylmenaquinone  (intracellular)
   Genes: GC56T3_0610

7. S-adenosyl-L-methione:demethylmenaquinone methyltransferase, EC 2.1.1.163
   H(+) + S-adenosyl-L-homocysteine + Menaquinone <-> S-adenosyl-L-methionine + 2-Demethylmenaquinone  (intracellular)
   Genes: GC56T3_1291

8. R06859, EC 2.1.1.163
   H(+) + Phylloquinone + S-adenosyl-L-homocysteine <-> S-adenosyl-L-methionine + demethylphylloquinone  (intracellular)
   Genes: GC56T3_1291

9. R06858, EC 2.5.1.-
   1,4-dihydroxy-2-naphthoate + Phytyl diphosphate <-> diphosphate(3-) + CO(2) + demethylphylloquinone  (intracellular)
   Genes: GC56T3_0610

10. R08774, EC 2.1.1.201
   S-adenosyl-L-homocysteine + 2-Polyprenyl-3-methyl-6-methoxy-1,4-benzoquinone <-> S-adenosyl-L-methionine + 2-Polyprenyl-6-methoxy-1,4-benzoquinone  (intracellular)
   Genes: GC56T3_1291

11. methyltransferase, EC 2.1.1.163, 2.1.1.201
   H(+) + S-adenosyl-L-homocysteine + 2-Octaprenyl-3-methyl-6-methoxy-1,4-benzoquinone <-> S-adenosyl-L-methionine + 6-methoxy-2-octaprenyl-1,4-benzoquinone  (intracellular)
   Genes: GC56T3_1291

12. 2-polyprenylphenol,NADPH:oxygen oxidoreductase (6-hydroxylating)
   H2O + NADP(+) + 2-Polyprenyl-6-hydroxyphenol <-> H(+) + dioxygen + 2-Polyprenylphenol + NADPH  (intracellular)
   Genes: GC56T3_1788

13. R04987, EC 1.14.13.-
   3-(all-trans-octaprenyl)benzene-1,2-diol + H2O + NADP(+) <-> H(+) + 2-octaprenylphenol + dioxygen + NADPH  (intracellular)
   Genes: GC56T3_1788

14. chorismate hydroxymutase, EC 5.4.4.2, 5.4.99.6
   chorismate(2-) <-> isochorismate(2-)  (intracellular)
   Genes: GC56T3_0611 or MetaCyc_GI2V_680_MONOMER

15. L-tyrosine:2-oxoglutarate aminotransferase, EC 2.6.1.1, 2.6.1.5, 2.6.1.57, 2.6.1.9
   2-oxoglutarate + L-tyrosine zwitterion <-> 3-(4-hydroxyphenyl)pyruvate + L-glutamate  (intracellular)
   Genes: GC56T3_1329 or GC56T3_1304

16. 1,4-dihydroxy-2-naphthoyl-CoA hydrolase, EC 3.1.2.28
   H2O + 1,4-dihydroxy-2-naphthoyl-CoA(4-) <-> H(+) + CoA + 1,4-dihydroxy-2-naphthoate  (intracellular)

Genes: GC56T3_0613, MetaCyc_GI2V_681_MONOMER, GC56T3_0614, MetaCyc_GI2V_683_MONOMER, GC56T3_0615, MetaCyc_GI2V_684_MONOMER, MetaCyc_GI2V_2985_MONOMER, GC56T3_2630, GC56T3_0612, GC56T3_1788, GC56T3_0611, MetaCyc_GI2V_680_MONOMER, GC56T3_1291, GC56T3_0610, GC56T3_1329, GC56T3_1304